A KEGG organism pathway
Organism: Syngnathoides biaculeatus (alligator pipefish) (Eukaryotes > Animals > Fishes > other Teleostei)
Derived from the reference map by orthology, which does not show that the pathway is active here.

Reaction sequence 1:
Step 1: beta-D-Glucose 6-phosphate => D-Glucono-1,5-lactone 6-phosphate. beta-D-Glucose 6-phosphate + NADP+ <=> D-Glucono-1,5-lactone 6-phosphate + NADPH + H+ (R02736, EC 1.1.1.363, 1.1.1.49). Catalysed by glucose-6-phosphate 1-dehydrogenase: g6pd (133513115); hexose-6-phosphate dehydrogenase: h6pd (133507270). Alternatively: beta-D-Glucose 6-phosphate + NAD+ <=> D-Glucono-1,5-lactone 6-phosphate + NADH + H+ (R10907, EC 1.1.1.363). Catalysed by glucose-6-phosphate 1-dehydrogenase: g6pd.
Step 2: D-Glucono-1,5-lactone 6-phosphate => 6-Phospho-D-gluconate. D-Glucono-1,5-lactone 6-phosphate + H2O <=> 6-Phospho-D-gluconate (R02035, EC 3.1.1.31). Catalysed by 6-phosphogluconolactonase: pgls (133514325); hexose-6-phosphate dehydrogenase: h6pd.
Step 3: 6-Phospho-D-gluconate => D-Ribulose 5-phosphate. 6-Phospho-D-gluconate + NADP+ <=> D-Ribulose 5-phosphate + CO2 + NADPH + H+ (R01528, EC 1.1.1.44). Catalysed by 6-phosphogluconate dehydrogenase: pgd (133508257). Alternatively: 6-Phospho-D-gluconate + NAD+ <=> D-Ribulose 5-phosphate + CO2 + NADH + H+ (R10221, EC 1.1.1.343). Catalysed by 6-phosphogluconate dehydrogenase: pgd.
Step 4: D-Ribulose 5-phosphate <=> D-Xylulose 5-phosphate (R01529, EC 5.1.3.1). Catalysed by ribulose-phosphate 3-epimerase: rpe (133512011).
Step 5: From the product of step 3: D-Ribulose 5-phosphate <=> D-Ribose 5-phosphate. D-Ribose 5-phosphate <=> D-Ribulose 5-phosphate (R01056, EC 5.3.1.6). Catalysed by ribose 5-phosphate isomerase A: rpia (133513722).
Step 6: D-Ribose 5-phosphate + D-Xylulose 5-phosphate <=> Sedoheptulose 7-phosphate + D-Glyceraldehyde 3-phosphate. Sedoheptulose 7-phosphate + D-Glyceraldehyde 3-phosphate <=> D-Ribose 5-phosphate + D-Xylulose 5-phosphate (R01641, EC 2.2.1.1). Catalysed by transketolase: tktb (133496658), tkta (133507029).
Step 7: Sedoheptulose 7-phosphate + D-Glyceraldehyde 3-phosphate <=> D-Erythrose 4-phosphate + D-Fructose 6-phosphate (R08575, EC 2.2.1.2). Catalysed by transaldolase: taldo1 (133498436).
Step 8: D-Erythrose 4-phosphate + D-Xylulose 5-phosphate <=> D-Fructose 6-phosphate + D-Glyceraldehyde 3-phosphate. D-Fructose 6-phosphate + D-Glyceraldehyde 3-phosphate <=> D-Erythrose 4-phosphate + D-Xylulose 5-phosphate (R01067, EC 2.2.1.1). Catalysed by transketolase: tktb, tkta.
Step 9: D-Fructose 6-phosphate <=> alpha-D-Glucose 6-phosphate. alpha-D-Glucose 6-phosphate <=> D-Fructose 6-phosphate (R13199, EC 5.3.1.9). Catalysed by glucose-6-phosphate isomerase: gpib (133497736), 133511997.
Step 10: alpha-D-Glucose 6-phosphate <=> beta-D-Glucose 6-phosphate (R02739, EC 5.3.1.9). Catalysed by glucose-6-phosphate isomerase: gpib, 133511997.

Reaction sequence 2:
Step 1: alpha-D-Glucose => alpha-D-Glucose 6-phosphate. ATP + alpha-D-Glucose <=> ADP + alpha-D-Glucose 6-phosphate (R01786, EC 2.7.1.1, 2.7.1.2). Catalysed by hexokinase: 133491696, 133497989, hk2 (133499189), 133506548; glucokinase: gck (133498866). Alternatively: alpha-D-Glucose + ADP <=> alpha-D-Glucose 6-phosphate + AMP (R09085, EC 2.7.1.147). Catalysed by ADP-dependent glucokinase: adpgk2 (133498236), adpgk (133502486).
Step 2: alpha-D-Glucose 6-phosphate <=> D-Fructose 6-phosphate. Reaction R13199 (gpib, 133511997), as in step 9 of reaction sequence 1.
Step 3: D-Fructose 6-phosphate => D-Fructose 1,6-bisphosphate. ATP + D-Fructose 6-phosphate <=> ADP + D-Fructose 1,6-bisphosphate (R00756, EC 2.7.1.11). Catalysed by 6-phosphofructokinase 1: pfkpa (133492622), pfkma (133495913), pfkmb (133507562), pfkpb (133511230), pfkla (133511958).
Step 4: D-Fructose 1,6-bisphosphate <=> Glycerone phosphate + D-Glyceraldehyde 3-phosphate (R01068, EC 4.1.2.13). Catalysed by fructose-bisphosphate aldolase, class I: aldocb (133491654), aldoab (133496027), aldoca (133504809), aldob (133508506), 133515045.
Step 5: Glycerone phosphate <=> D-Glyceraldehyde 3-phosphate. D-Glyceraldehyde 3-phosphate <=> Glycerone phosphate (R01015, EC 5.3.1.1). Catalysed by triosephosphate isomerase (TIM): tpi1b (133500741).
Step 6: D-Glyceraldehyde 3-phosphate <=> 3-Phospho-D-glyceroyl phosphate. D-Glyceraldehyde 3-phosphate + Orthophosphate + NAD+ <=> 3-Phospho-D-glyceroyl phosphate + NADH + H+ (R01061, EC 1.2.1.12). Catalysed by glyceraldehyde 3-phosphate dehydrogenase (phosphorylating): gapdh (133500731).
Step 7: 3-Phospho-D-glyceroyl phosphate <=> 3-Phospho-D-glycerate. ATP + 3-Phospho-D-glycerate <=> ADP + 3-Phospho-D-glyceroyl phosphate (R01512, EC 2.7.2.3). Catalysed by phosphoglycerate kinase: pgk1 (133492117).
Step 8: 3-Phospho-D-glycerate <=> 2-Phospho-D-glycerate. 2-Phospho-D-glycerate <=> 3-Phospho-D-glycerate (R01518, EC 5.4.2.11). Catalysed by 2,3-bisphosphoglycerate-dependent phosphoglycerate mutase: pgam2 (133490396), 133506322, 133510135.
Step 9: 2-Phospho-D-glycerate <=> Phosphoenolpyruvate. 2-Phospho-D-glycerate <=> Phosphoenolpyruvate + H2O (R00658, EC 4.2.1.11). Catalysed by enolase 1/2/3: eno1a (133491025), eno3 (133494446), 133500719, 133500804, eno1b (133507814); enolase 4: eno4 (133509919).
Step 10: Phosphoenolpyruvate => Pyruvate. ATP + Pyruvate <=> ADP + Phosphoenolpyruvate (R00200, EC 2.7.1.40). Catalysed by pyruvate kinase: pkma (133498137), pklr (133500662), pkmb (133502005).

Reaction sequence 3:
Step 1: Acetyl-CoA + Oxaloacetate <=> Citrate. Citrate + CoA <=> Acetyl-CoA + H2O + Oxaloacetate (R00351, EC 2.3.3.1). Catalysed by citrate synthase: cs (133510920).
Step 2: Citrate => Isocitrate. Citrate <=> cis-Aconitate + H2O (R01325, EC 4.2.1.3). Catalysed by aconitate hydratase: aco1 (133494876), aco2 (133495892), 133514803. Then: Isocitrate <=> cis-Aconitate + H2O (R01900, EC 4.2.1.3). Catalysed by aconitate hydratase: aco1, aco2, 133514803. Alternatively: Citrate <=> Isocitrate (R01324, EC 4.2.1.3). Catalysed by aconitate hydratase: aco1, aco2, 133514803.
Step 3: Isocitrate => 2-Oxoglutarate. Isocitrate + NADP+ <=> Oxalosuccinate + NADPH + H+ (R01899, EC 1.1.1.42). Catalysed by isocitrate dehydrogenase: idh2 (133502472), idh1 (133511867). Then: Oxalosuccinate <=> 2-Oxoglutarate + CO2 (R00268, EC 1.1.1.42). Catalysed by isocitrate dehydrogenase: idh2, idh1. Alternatively: Isocitrate + NADP+ <=> 2-Oxoglutarate + CO2 + NADPH + H+ (R00267, EC 1.1.1.42). Catalysed by isocitrate dehydrogenase: idh2, idh1. Alternatively: Isocitrate + NAD+ <=> 2-Oxoglutarate + CO2 + NADH + H+ (R00709, EC 1.1.1.41). Catalysed by isocitrate dehydrogenase (NAD+): idh3a (133502476), idh3g (133505730), idh3b (133507547), 133514036.
Step 4: 2-Oxoglutarate + Enzyme N6-(lipoyl)lysine => [Dihydrolipoyllysine-residue succinyltransferase] S-succinyldihydrolipoyllysine. 2-Oxoglutarate + Thiamin diphosphate <=> 3-Carboxy-1-hydroxypropyl-ThPP + CO2 (R00621, EC 1.2.4.2). Catalysed by 2-oxoglutarate dehydrogenase E1 component: ogdha (133498977), ogdhl (133509413). Then: 3-Carboxy-1-hydroxypropyl-ThPP + Enzyme N6-(lipoyl)lysine <=> [Dihydrolipoyllysine-residue succinyltransferase] S-succinyldihydrolipoyllysine + Thiamin diphosphate (R03316, EC 1.2.4.2). Catalysed by 2-oxoglutarate dehydrogenase E1 component: ogdha, ogdhl. Alternatively: 2-Oxoglutarate + Enzyme N6-(lipoyl)lysine <=> [Dihydrolipoyllysine-residue succinyltransferase] S-succinyldihydrolipoyllysine + CO2 (R01700, EC 1.2.4.2). Catalysed by 2-oxoglutarate dehydrogenase E1 component: ogdha, ogdhl.
Step 5: [Dihydrolipoyllysine-residue succinyltransferase] S-succinyldihydrolipoyllysine => Succinyl-CoA + Enzyme N6-(dihydrolipoyl)lysine. Succinyl-CoA + Enzyme N6-(dihydrolipoyl)lysine <=> CoA + [Dihydrolipoyllysine-residue succinyltransferase] S-succinyldihydrolipoyllysine (R02570, EC 2.3.1.61). Catalysed by 2-oxoglutarate dehydrogenase E2 component (dihydrolipoamide succinyltransferase): dlst (133512904).
Step 6: Enzyme N6-(dihydrolipoyl)lysine => Enzyme N6-(lipoyl)lysine. Enzyme N6-(dihydrolipoyl)lysine + NAD+ <=> Enzyme N6-(lipoyl)lysine + NADH + H+ (R07618, EC 1.8.1.4). Catalysed by dihydrolipoyl dehydrogenase: dldh (133511746).
Step 7: Succinyl-CoA <=> Succinate. GTP + Succinate + CoA <=> GDP + Orthophosphate + Succinyl-CoA (R00432, EC 6.2.1.4). Catalysed by succinyl-CoA synthetase alpha subunit: suclg1 (133506537); succinyl-CoA synthetase beta subunit: suclg2 (133507917), sucla2 (133512228). Alternatively: ITP + Succinate + CoA <=> IDP + Orthophosphate + Succinyl-CoA (R00727, EC 6.2.1.4). Catalysed by succinyl-CoA synthetase alpha subunit: suclg1; succinyl-CoA synthetase beta subunit: suclg2, sucla2.
Step 8: Succinate <=> Fumarate. Quinone + Succinate <=> Hydroquinone + Fumarate (R02164, EC 1.3.5.1). Catalysed by succinate dehydrogenase (ubiquinone) flavoprotein subunit: sdha (133500794); succinate dehydrogenase (ubiquinone) iron-sulfur subunit: sdhb (133507527); succinate dehydrogenase (ubiquinone) cytochrome b560 subunit: sdhc (133511281); succinate dehydrogenase (ubiquinone) membrane anchor subunit: sdhdb (133504700).
Step 9: Fumarate <=> (S)-Malate. (S)-Malate <=> Fumarate + H2O (R01082, EC 4.2.1.2). Catalysed by fumarate hydratase, class II: fh (133503694).
Step 10: (S)-Malate <=> Oxaloacetate. (S)-Malate + NAD+ <=> Oxaloacetate + NADH + H+ (R00342, EC 1.1.1.37). Catalysed by malate dehydrogenase: 133506774, 133510281; malate dehydrogenase: mdh2 (133500384).

Reaction sequence 4:
Step 1: 3-Phospho-D-glycerate => 3-Phosphonooxypyruvate. 3-Phospho-D-glycerate + NAD+ <=> 3-Phosphonooxypyruvate + NADH + H+ (R01513, EC 1.1.1.95). Catalysed by D-3-phosphoglycerate dehydrogenase / 2-oxoglutarate reductase: phgdh (133511782).
Step 2: 3-Phosphonooxypyruvate => O-Phospho-L-serine. O-Phospho-L-serine + 2-Oxoglutarate <=> 3-Phosphonooxypyruvate + L-Glutamate (R04173, EC 2.6.1.52). Catalysed by phosphoserine aminotransferase: psat1 (133498800).
Step 3: O-Phospho-L-serine => L-Serine. O-Phospho-L-serine + H2O <=> L-Serine + Orthophosphate (R00582, EC 3.1.3.3). Catalysed by phosphoserine phosphatase: psph (133504369).

Reaction sequence 5:
Step 1: Propanoyl-CoA => (S)-Methylmalonyl-CoA. ATP + Propanoyl-CoA + HCO3- <=> ADP + Orthophosphate + (S)-Methylmalonyl-CoA (R01859, EC 6.4.1.3). Catalysed by propionyl-CoA carboxylase alpha subunit: pcca (133509587); propionyl-CoA carboxylase beta subunit: pccb (133513078).
Step 2: (S)-Methylmalonyl-CoA => (R)-Methylmalonyl-CoA. (R)-Methylmalonyl-CoA <=> (S)-Methylmalonyl-CoA (R02765, EC 5.1.99.1). Catalysed by methylmalonyl-CoA/ethylmalonyl-CoA epimerase: mcee (133498541).
Step 3: (R)-Methylmalonyl-CoA <=> Succinyl-CoA (R00833, EC 5.4.99.2). Catalysed by methylmalonyl-CoA mutase: mmut (133496373).

Reaction sequence 6 (genes listed for only part of it):
Step 1: CO2 + D-Ribulose 1,5-bisphosphate => 3-Phospho-D-glycerate. Reaction R00024. No gene is listed for this step.
Step 2: 3-Phospho-D-glycerate <=> 3-Phospho-D-glyceroyl phosphate. Reaction R01512 (pgk1), as in step 7 of reaction sequence 2.
Step 3: 3-Phospho-D-glyceroyl phosphate <=> D-Glyceraldehyde 3-phosphate. Reaction R01061 (gapdh), as in step 6 of reaction sequence 2.
Step 4: D-Glyceraldehyde 3-phosphate <=> Glycerone phosphate. Reaction R01015 (tpi1b), as in step 5 of reaction sequence 2.
Step 5: D-Glyceraldehyde 3-phosphate + Glycerone phosphate <=> D-Fructose 1,6-bisphosphate. Reaction R01068 (aldocb, aldoab, aldoca, aldob, 133515045), as in step 4 of reaction sequence 2.
Step 6: D-Fructose 1,6-bisphosphate => D-Fructose 6-phosphate. D-Fructose 1,6-bisphosphate + H2O <=> D-Fructose 6-phosphate + Orthophosphate (R00762, EC 3.1.3.11). Catalysed by fructose-1,6-bisphosphatase I: 133491184, fbp2 (133499306), 133499882.
Step 7: D-Fructose 6-phosphate + D-Glyceraldehyde 3-phosphate <=> D-Erythrose 4-phosphate + D-Xylulose 5-phosphate. Reaction R01067 (tktb, tkta), as in step 8 of reaction sequence 1.
Step 8: D-Erythrose 4-phosphate + Glycerone phosphate => Sedoheptulose 1,7-bisphosphate. Sedoheptulose 1,7-bisphosphate <=> Glycerone phosphate + D-Erythrose 4-phosphate (R01829, EC 4.1.2.13). Catalysed by fructose-bisphosphate aldolase, class I: aldocb, aldoab, aldoca, aldob, 133515045.
Step 9: From the product of step 7: D-Erythrose 4-phosphate + D-Fructose 6-phosphate <=> Sedoheptulose 7-phosphate + D-Glyceraldehyde 3-phosphate. Reaction R08575 (taldo1), as in step 7 of reaction sequence 1.
Step 10: From the product of step 8: Sedoheptulose 1,7-bisphosphate => Sedoheptulose 7-phosphate. Reaction R01845. No gene is listed for this step.
Step 11: Sedoheptulose 7-phosphate + D-Glyceraldehyde 3-phosphate <=> D-Ribose 5-phosphate + D-Xylulose 5-phosphate. Reaction R01641 (tktb, tkta), as in step 6 of reaction sequence 1.
Step 12: D-Ribose 5-phosphate <=> D-Ribulose 5-phosphate. Reaction R01056 (rpia), as in step 5 of reaction sequence 1.
Step 13: From the product of step 11: D-Xylulose 5-phosphate <=> D-Ribulose 5-phosphate. Reaction R01529 (rpe), as in step 4 of reaction sequence 1.
Step 14: D-Ribulose 5-phosphate => D-Ribulose 1,5-bisphosphate. Reaction R01523. No gene is listed for this step.

Reaction sequence 7 (genes listed for only part of it):
Step 1: D-Ribulose 1,5-bisphosphate => 2-Phosphoglycolate + 3-Phospho-D-glycerate. Reaction R03140. No gene is listed for this step.
Step 2: 2-Phosphoglycolate => Glycolate. 2-Phosphoglycolate + H2O <=> Glycolate + Orthophosphate (R01334, EC 3.1.3.18). Catalysed by phosphoglycolate phosphatase: pgp (133495420).
Step 3: Glycolate + Oxygen <=> Glyoxylate + Hydrogen peroxide (R00475, EC 1.1.3.15). Catalysed by (S)-2-hydroxy-acid oxidase: hao2 (133511943), hao1 (133514570).
Step 4: Hydrogen peroxide => Oxygen. 2 Hydrogen peroxide <=> Oxygen + 2 H2O (R00009, EC 1.11.1.6). Catalysed by catalase: cat (133502550).
Step 5: From the product of step 3: Glyoxylate + L-Glutamate => 2-Oxoglutarate + Glycine. Glycine + 2-Oxoglutarate <=> Glyoxylate + L-Glutamate (R00372, EC 2.6.1.44). Catalysed by alanine-glyoxylate transaminase / (R)-3-amino-2-methylpropionate-pyruvate transaminase: agxt2 (133490798); alanine-glyoxylate transaminase / serine-glyoxylate transaminase / serine-pyruvate transaminase: agxta (133503324), agxtb (133511486).
Alternative to step 5: Glyoxylate => Glycine. L-Alanine + Glyoxylate <=> Pyruvate + Glycine (R00369, EC 2.6.1.44). Catalysed by alanine-glyoxylate transaminase / (R)-3-amino-2-methylpropionate-pyruvate transaminase: agxt2; alanine-glyoxylate transaminase / serine-glyoxylate transaminase / serine-pyruvate transaminase: agxta, agxtb.
Step 6: Glycine => L-Serine. 5,10-Methylenetetrahydrofolate + Glycine + H2O <=> Tetrahydrofolate + L-Serine (R00945, EC 2.1.2.1). Catalysed by glycine hydroxymethyltransferase: shmt2 (133507775), 133514953, 133515123.
Step 7: L-Serine + Glyoxylate <=> Hydroxypyruvate + Glycine (R00588, EC 2.6.1.45). Catalysed by alanine-glyoxylate transaminase / serine-glyoxylate transaminase / serine-pyruvate transaminase: agxta, agxtb.
Step 8: Hydroxypyruvate => D-Glycerate. Reaction R01388 or R01392. No gene is listed for this step.
Step 9: D-Glycerate => 3-Phospho-D-glycerate. Reaction R01514. No gene is listed for this step.
Step 10: From the product of step 7: Glycine => Ammonia. Glycine + Tetrahydrofolate + NAD+ <=> 5,10-Methylenetetrahydrofolate + Ammonia + CO2 + NADH + H+ (R01221, EC 1.4.1.27). Catalysed by glycine cleavage system P protein (glycine dehydrogenase): gldc (133499843); dihydrolipoyl dehydrogenase: dldh; glycine cleavage system H protein: gcshb (133498269), 133501752.

Reaction sequence 8 (genes listed for only part of it):
Step 1: Propanoyl-CoA => Propenoyl-CoA. Electron-transferring flavoprotein + Propanoyl-CoA <=> Reduced electron-transferring flavoprotein + Propenoyl-CoA (R04432, EC 1.3.8.1). Catalysed by butyryl-CoA dehydrogenase: acads (133490877). Alternatively: Propanoyl-CoA + Oxygen <=> Propenoyl-CoA + Hydrogen peroxide (R12356, EC 1.3.3.6). Catalysed by acyl-CoA oxidase: acox3 (133494764), acox1 (133505702).
Step 2: Propenoyl-CoA => 3-Hydroxypropionyl-CoA. 3-Hydroxypropionyl-CoA <=> Propenoyl-CoA + H2O (R03045, EC 4.2.1.17). Catalysed by enoyl-CoA hydratase: echs1 (133509993).
Step 3: 3-Hydroxypropionyl-CoA => 3-Hydroxypropanoate. 3-Hydroxypropanoate + CoA <=> 3-Hydroxypropionyl-CoA + H2O (R03158, EC 3.1.2.4). Catalysed by 3-hydroxyisobutyryl-CoA hydrolase: hibch (133511971).
Step 4: 3-Hydroxypropanoate => 3-Oxopropanoate. Reaction R01608. No gene is listed for this step.
Step 5: 3-Oxopropanoate => Acetyl-CoA. 3-Oxopropanoate + CoA + NAD+ <=> Acetyl-CoA + CO2 + NADH + H+ (R00705, EC 1.2.1.18, 1.2.1.27). Catalysed by malonate-semialdehyde dehydrogenase (acetylating) / methylmalonate-semialdehyde dehydrogenase: aldh6a1 (133496325). Alternatively: 3-Oxopropanoate + CoA + NADP+ <=> Acetyl-CoA + CO2 + NADPH + H+ (R00706, EC 1.2.1.18). Catalysed by malonate-semialdehyde dehydrogenase (acetylating) / methylmalonate-semialdehyde dehydrogenase: aldh6a1.

Reaction sequence 9 (genes listed for only part of it):
Step 1: Phosphoenolpyruvate => Oxaloacetate. Reaction R00345. No gene is listed for this step.
Step 2: Oxaloacetate <=> L-Aspartate. L-Aspartate + 2-Oxoglutarate <=> Oxaloacetate + L-Glutamate (R00355, EC 2.6.1.1). Catalysed by aspartate aminotransferase, cytoplasmic: 133506485, got1 (133510260); aspartate aminotransferase, mitochondrial: 133498274.
Step 3: L-Aspartate <=> Oxaloacetate. Reaction R00355 (133506485, got1, 133498274), as in step 2 of reaction sequence 9.
Step 4: Oxaloacetate <=> (S)-Malate. Reaction R00342 (133506774, 133510281, mdh2), as in step 10 of reaction sequence 3.
Step 5: (S)-Malate <=> Pyruvate. (S)-Malate + NAD+ <=> Pyruvate + CO2 + NADH + H+ (R00214, EC 1.1.1.38). Catalysed by malate dehydrogenase (oxaloacetate-decarboxylating): me2 (133499483).
Step 6: Pyruvate <=> L-Alanine. L-Alanine + 2-Oxoglutarate <=> Pyruvate + L-Glutamate (R00258, EC 2.6.1.2). Catalysed by alanine transaminase: 133492488, 133510631, 133511084.
Step 7: L-Alanine <=> Pyruvate. Reaction R00258 (133492488, 133510631, 133511084), as in step 6 of reaction sequence 9.
Step 8: Pyruvate => Phosphoenolpyruvate. Reaction R00206. No gene is listed for this step.

Reaction sequence 10 (genes listed for only part of it):
Step 1: Glycine + Lipoylprotein <=> [Protein]-S8-aminomethyldihydrolipoyllysine + CO2 (R03425, EC 1.4.4.2). Catalysed by glycine cleavage system P protein (glycine dehydrogenase): gldc.
Step 2: [Protein]-S8-aminomethyldihydrolipoyllysine + Tetrahydrofolate => Dihydrolipoylprotein + 5,10-Methylenetetrahydrofolate + Ammonia. Reaction R04125. No gene is listed for this step.
Step 3: Dihydrolipoylprotein => Lipoylprotein. Dihydrolipoylprotein + NAD+ <=> Lipoylprotein + NADH + H+ (R03815, EC 1.8.1.4). Catalysed by dihydrolipoyl dehydrogenase: dldh.
Step 4: From the substrate of step 2: Glycine + Tetrahydrofolate => Ammonia + 5,10-Methylenetetrahydrofolate. Reaction R01221 (gldc, dldh, gcshb, 133501752), as in step 10 of reaction sequence 7.

Further reactions:
Crotonoyl-CoA <=> (S)-3-Hydroxybutanoyl-CoA. (S)-3-Hydroxybutanoyl-CoA <=> Crotonoyl-CoA + H2O (R03026, EC 4.2.1.17). Catalysed by enoyl-CoA hydratase: echs1.
Acetoacetyl-CoA <=> Acetyl-CoA. 2 Acetyl-CoA <=> CoA + Acetoacetyl-CoA (R00238, EC 2.3.1.9). Catalysed by acetyl-CoA C-acetyltransferase: acat1 (133492033), acat2 (133496736).
(2S)-Ethylmalonyl-CoA <=> (2R)-Ethylmalonyl-CoA (R09979, EC 5.1.99.1). Catalysed by methylmalonyl-CoA/ethylmalonyl-CoA epimerase: mcee.
Pyruvate => Oxaloacetate. ATP + Pyruvate + HCO3- <=> ADP + Orthophosphate + Oxaloacetate (R00344, EC 6.4.1.1). Catalysed by pyruvate carboxylase: 133494610.
D-Glycerate => 2-Phospho-D-glycerate. D-Glycerate + ATP <=> 2-Phospho-D-glycerate + ADP (R08572, EC 2.7.1.165). Catalysed by glycerate 2-kinase: glyctk (133507864).
Acetate => Acetyl-CoA. ATP + Acetate + CoA <=> AMP + Diphosphate + Acetyl-CoA (R00235, EC 6.2.1.1). Catalysed by acetyl-CoA synthetase: acss1 (133496724), acss2 (133504540).
Glycerone => Glycerone phosphate. ATP + Glycerone <=> ADP + Glycerone phosphate (R01011, EC 2.7.1.29). Catalysed by triose/dihydroxyacetone kinase / FAD-AMP lyase (cyclizing): tkfc (133494350).
(S)-Malate <=> Pyruvate + CO2. (S)-Malate + NADP+ <=> Pyruvate + CO2 + NADPH + H+ (R00216, EC 1.1.1.40). Catalysed by malate dehydrogenase (oxaloacetate-decarboxylating)(NADP+): me1 (133500241).
D-Ribose 5-phosphate <=> 5-Phospho-alpha-D-ribose 1-diphosphate. ATP + D-Ribose 5-phosphate <=> AMP + 5-Phospho-alpha-D-ribose 1-diphosphate (R01049, EC 2.7.6.1). Catalysed by ribose-phosphate pyrophosphokinase: 133504786, prps1b (133508771).
2-Oxoglutarate <=> L-Glutamate. L-Glutamate + NADP+ + H2O <=> 2-Oxoglutarate + Ammonia + NADPH + H+ (R00248, EC 1.4.1.3). Catalysed by glutamate dehydrogenase (NAD(P)+): glud1b (133495685), 133509957.
Pyruvate => Acetyl-CoA. Pyruvate + CoA + NAD+ <=> Acetyl-CoA + CO2 + NADH + H+ (R00209, EC 1.2.1.104). Catalysed by pyruvate dehydrogenase E1 component subunit alpha: 133491907, 133492201, 133492437; pyruvate dehydrogenase E1 component subunit beta: pdhb (133507572); dihydrolipoyl dehydrogenase: dldh; pyruvate dehydrogenase E2 component (dihydrolipoyllysine-residue acetyltransferase): dlat (133492079).
Butanoyl-CoA => Crotonoyl-CoA. Butanoyl-CoA + FAD <=> FADH2 + Crotonoyl-CoA (R01175, EC 1.3.3.6, 1.3.8.1). Catalysed by acyl-CoA oxidase: acox3, acox1; butyryl-CoA dehydrogenase: acads.
2-Oxoglutarate => Succinyl-CoA. 2-Oxoglutarate + CoA + NAD+ <=> Succinyl-CoA + CO2 + NADH + H+ (R08549, EC 1.2.1.105). Catalysed by 2-oxoglutarate dehydrogenase E1 component: ogdha, ogdhl; dihydrolipoyl dehydrogenase: dldh; 2-oxoglutarate dehydrogenase E2 component (dihydrolipoamide succinyltransferase): dlst.
alpha-D-Glucose 6-phosphate <=> beta-D-Fructose 6-phosphate (R02740, EC 5.3.1.9). Catalysed by glucose-6-phosphate isomerase: gpib, 133511997.
L-Serine => Ammonia + Pyruvate. L-Serine <=> Pyruvate + Ammonia (R00220, EC 4.3.1.19). Catalysed by threonine dehydratase: 133509484.
Ammonia => Carbamoyl phosphate. 2 ATP + Ammonia + CO2 + H2O <=> 2 ADP + Orthophosphate + Carbamoyl phosphate (R00149, EC 6.3.4.16). Catalysed by carbamoyl-phosphate synthase (ammonia): cps1 (133512413).
Formaldehyde => Formate. S-Formylglutathione + H2O <=> Formate + Glutathione (R00527, EC 3.1.2.12). Catalysed by S-formylglutathione hydrolase: esd (133512163).
Formaldehyde => Formate. S-(Hydroxymethyl)glutathione + NAD+ <=> S-Formylglutathione + NADH + H+ (R06983, EC 1.1.1.284). Catalysed by S-(hydroxymethyl)glutathione dehydrogenase / alcohol dehydrogenase: adh5 (133508813), 133513056.

Name of this pathway: Carbon metabolism - Syngnathoides biaculeatus (alligator pipefish)
KEGG pathway sbia01200
Class: Pathway map

Carbon metabolism is the most basic aspect of life. This map presents an overall view of central carbon metabolism, where the number of carbons is shown for each compound denoted by a circle, excluding a cofactor (CoA, CoM, THF, or THMPT) that is replaced by an asterisk. The map contains carbon utilization pathways of glycolysis (map00010), pentose phosphate pathway (map00030), and citrate cycle (map00020), and six known carbon fixation pathways (map00710 and map00720) as well as some pathways of methane metabolism (map00680). The six carbon fixation pathways are: (1) reductive pentose phosphate cycle (Calvin cycle) in plants and cyanobacteria that perform oxygenic photosynthesis, (2) reductive citrate cycle in photosynthetic green sulfur bacteria and some chemolithoautotrophs, (3) 3-hydroxypropionate bi-cycle in photosynthetic green nonsulfur bacteria, two variants of 4-hydroxybutyrate pathways in Crenarchaeota called (4) hydroxypropionate-hydroxybutyrate cycle and (5) dicarboxylate-hydroxybutyrate cycle, and (6) reductive acetyl-CoA pathway in methanogenic bacteria.

Modules complete in this genome:
Serine biosynthesis, glycerate-3P => serine (M00020)
Citrate cycle, first carbon oxidation, oxaloacetate => 2-oxoglutarate (M00010)
Citrate cycle, second carbon oxidation, 2-oxoglutarate => oxaloacetate (M00011)
Glycolysis, core module involving three-carbon compounds (M00002)
Pentose phosphate pathway (Pentose phosphate cycle) (M00004)
PRPP biosynthesis, ribose-5P => PRPP (M00005)
Pentose phosphate pathway, oxidative phase, glucose-6P => ribulose-5P (M00006)
Glycolysis (Embden-Meyerhof pathway), glucose => pyruvate (M00001)
Pentose phosphate pathway, non-oxidative phase, fructose-6P => ribose-5P (M00007)
Citrate cycle (TCA cycle, Krebs cycle) (M00009)
Propanoyl-CoA metabolism, propanoyl-CoA => succinyl-CoA (M00741)
Pyruvate oxidation, pyruvate => acetyl-CoA (M00307)
